Cardiolipin Biosynthesis CL(18:2(9Z,12Z)/20:4(5Z,8Z,11Z,14Z)/18:1(9Z)/16:0) (SMP0249947)

Organism: Homo sapiens
Category: Metabolic

Description
Cardiolipin (CL) is an important component of the inner mitochondrial membrane where it constitutes about 20% of the total lipid composition. It is essential for the optimal function of numerous enzymes that are involved in mitochondrial energy metabolism (Wikipedia). Cardiolipin biosynthesis occurs mainly in the mitochondria, but there also exists an alternative synthesis route for CDP-diacylglycerol that takes place in the endoplasmic reticulum. This second route may supplement this pathway. All membrane-localized enzymes are coloured dark green in the image. First, dihydroxyacetone phosphate (or glycerone phosphate) from glycolysis is used by the cytosolic enzyme glycerol-3-phosphate dehydrogenase [NAD(+)] to synthesize sn-glycerol 3-phosphate. Second, the mitochondrial outer membrane enzyme glycerol-3-phosphate acyltransferase esterifies an acyl-group to the sn-1 position of sn-glycerol 3-phosphate to form 1-acyl-sn-glycerol 3-phosphate (lysophosphatidic acid or LPA). Third, the enzyme 1-acyl-sn-glycerol-3-phosphate acyltransferase converts LPA into phosphatidic acid (PA or 1,2-diacyl-sn-glycerol 3-phosphate) by esterifying an acyl-group to the sn-2 position of the glycerol backbone. PA is then transferred to the inner mitochondrial membrane to continue cardiolipin synthesis. Fourth, magnesium-dependent phosphatidate cytidylyltransferase catalyzes the conversion of PA into CDP-diacylglycerol. Fifth, CDP-diacylglycerol--glycerol-3-phosphate 3-phosphatidyltransferase synthesizes phosphatidylglycerophosphate (PGP). Sixth, phosphatidylglycerophosphatase and protein-tyrosine phosphatase dephosphorylates PGP to form phosphatidylglycerol (PG). Last, cardiolipin synthase catalyzes the synthesis of cardiolipin by transferring a phosphatidyl group from a second CDP-diacylglycerol to PG. It requires a divalent metal cation cofactor.

Reactions among these elements
1. Dihydroxyacetone phosphate + NADH => Glycerol 3-phosphate + NAD; enzyme: Glycerol-3-phosphate dehydrogenase [NAD(+)], cytoplasmic (GPD1)
2. Linoleoyl-CoA + Glycerol 3-phosphate => Coenzyme A + LysoPA(18:2(9Z,12Z)/0:0); enzyme: Glycerol-3-phosphate acyltransferase (GPAM), glycerol-3-phosphate acyltransferase
3. LysoPA(18:2(9Z,12Z)/0:0) + Arachidonyl-CoA => PA(18:2(9Z,12Z)/20:4(5Z,8Z,11Z,14Z)) + Coenzyme A; enzyme: 1-Acyl-sn-glycerol-3-phosphate acyltransferase epsilon (AGPAT5)
4. Cytidine triphosphate + PA(18:2(9Z,12Z)/20:4(5Z,8Z,11Z,14Z)) => Pyrophosphate + CDP-DG(18:2(9Z,12Z)/20:4(5Z,8Z,11Z,14Z)); enzyme: Phosphatidate cytidylyltransferase 2 (CDS2)
5. CDP-DG(18:2(9Z,12Z)/20:4(5Z,8Z,11Z,14Z)) + Glycerol 3-phosphate => PGP(18:2(9Z,12Z)/20:4(5Z,8Z,11Z,14Z)) + Cytidine monophosphate; enzyme: CDP-diacylglycerol--glycerol-3-phosphate 3-phosphatidyltransferase, mitochondrial (PGS1)

Proteins
Glycerol-3-phosphate dehydrogenase [NAD(+)], cytoplasmic (GPD1, P21695); 1-Acyl-sn-glycerol-3-phosphate acyltransferase epsilon (AGPAT5, Q9NUQ2); Phosphatidate cytidylyltransferase 2 (CDS2, O95674); CDP-diacylglycerol--glycerol-3-phosphate 3-phosphatidyltransferase, mitochondrial (PGS1, Q32NB8); Phosphatidylglycerophosphatase and protein-tyrosine phosphatase 1 (PTPMT1, Q8WUK0); Cardiolipin synthase (CRLS1, Q9UJA2); Glycerol-3-phosphate acyltransferase

Genes in the diagram
GPAM

Metabolites
Arachidonyl-CoA; CDP-DG(18:1(9Z)/16:0); CDP-DG(18:2(9Z,12Z)/20:4(5Z,8Z,11Z,14Z)); Coenzyme A; Cytidine monophosphate; Cytidine triphosphate; Dihydroxyacetone phosphate; Glycerol 3-phosphate; Hydrogen Ion; Linoleoyl-CoA; LysoPA(18:2(9Z,12Z)/0:0); NAD; NADH; PA(18:2(9Z,12Z)/20:4(5Z,8Z,11Z,14Z)); PG(16:0/16:0); PGP(18:2(9Z,12Z)/20:4(5Z,8Z,11Z,14Z)); Phosphate; Pyrophosphate; Water

References
PMID 16678169, PMID 21173190, PMID 22409430, PMID 18238778, PMID 16460752, PMID 24549054, PMID 7772607, PMID 14702039, PMID 17974005